SRR22360841_bin.2 (ParkinsonLab/Chicken_microbiome): UMP biosynthesis II
Organism: an organism or community that the file does not name
3 reactions and 2 genes.

1. Orotidine-5'-phosphate:diphosphate phospho-alpha-D-ribosyl-transferase, EC 2.4.2.10
   PRPP + Orotate → H+ + PPi + Orotidylic acid  (cytosol)
   Genes: k141_21941_718_68

2. (S)-Dihydroorotate amidohydrolase, EC 3.5.2.3
   H2O + S-Dihydroorotate ⇌ H+ + N-Carbamoyl-L-aspartate  (cytosol)
   Genes: k141_8003_948_1

3. 5-fluorouridine monophosphate:diphosphate phospho-alpha-D-ribosyl-transferase, EC 2.4.2.10
   PRPP + 5-FU → PPi + 5-Fluorouridine monophosphate  (cytosol)
   Genes: k141_21941_718_68

Genes: k141_21941_718_68, k141_8003_948_1